Cell Envelope Biosynthesis in Escherichia coli str. K-12 substr. MG1655
Subsystem of REL (aakashsur/AG3C), a genome-scale metabolic model of Escherichia coli str. K-12 substr. MG1655. It holds 125 reactions and 50 genes.

1. _3-oxoacyl-[acyl-carrier-protein] reductase (n-C4:0) (3OAR40), EC 1.1.1.100
   H+ + Acetoacetyl-ACP + NADPH <=> (3R)-3-Hydroxyacyl-[acyl-carrier protein] + NADP+  (cytosol)
   Genes: fabG

2. _3-hydroxyacyl-[acyl-carrier-protein] dehydratase (n-C4:0) (3HAD40), EC 4.2.1.58
   (3R)-3-Hydroxyacyl-[acyl-carrier protein] => But-2-enoyl-[acyl-carrier protein] + H2O  (cytosol)
   Genes: (fabA) or (fabZ)

3. enoyl-[acyl-carrier-protein] reductase (NADH) (n-C4:0) (EAR40x), EC 2.3.1.-
   But-2-enoyl-[acyl-carrier protein] + NADH + H+ => NAD+ + Butyryl-ACP (n-C4:0ACP)  (cytosol)
   Genes: fabI

4. _3-oxoacyl-[acyl-carrier-protein] synthase (n-C6:0) (3OAS60), EC 2.3.1.86
   Butyryl-ACP (n-C4:0ACP) + Malonyl-[acyl-carrier protein] + H+ => CO2 + 3-Oxohexanoyl-[acyl-carrier protein] + acyl carrier protein  (cytosol)
   Genes: (fabF) or (fabB)

5. _3-oxoacyl-[acyl-carrier-protein] reductase (n-C6:0) (3OAR60), EC 1.1.1.100, 2.3.1.-, 2.3.1.85
   H+ + NADPH + 3-Oxohexanoyl-[acyl-carrier protein] <=> NADP+ + (R)-3-Hydroxyhexanoyl-[acyl-carrier protein]  (cytosol)
   Genes: fabG

6. _3-hydroxyacyl-[acyl-carrier-protein] dehydratase (n-C6:0) (3HAD60), EC 2.3.1.-, 2.3.1.85, 2.3.1.86
   (R)-3-Hydroxyhexanoyl-[acyl-carrier protein] => trans-Hex-2-enoyl-[acyl-carrier protein] + H2O  (cytosol)
   Genes: (fabA) or (fabZ)

7. enoyl-[acyl-carrier-protein] reductase (NADH) (n-C6:0) (EAR60x), EC 2.3.1.-
   H+ + NADH + trans-Hex-2-enoyl-[acyl-carrier protein] => NAD+ + Hexanoyl-ACP (n-C6:0ACP)  (cytosol)
   Genes: fabI

8. _3-oxoacyl-[acyl-carrier-protein] synthase (n-C8:0) (3OAS80), EC 2.3.1.86
   Hexanoyl-ACP (n-C6:0ACP) + Malonyl-[acyl-carrier protein] + H+ => CO2 + 3-Oxooctanoyl-[acyl-carrier protein] + acyl carrier protein  (cytosol)
   Genes: (fabB) or (fabF)

9. _3-oxoacyl-[acyl-carrier-protein] reductase (n-C8:0) (3OAR80), EC 1.1.1.100, 2.3.1.-, 2.3.1.85
   H+ + 3-Oxooctanoyl-[acyl-carrier protein] + NADPH <=> (R)-3-Hydroxyoctanoyl-[acyl-carrier protein] + NADP+  (cytosol)
   Genes: fabG

10. _3-hydroxyacyl-[acyl-carrier-protein] dehydratase (n-C8:0) (3HAD80), EC 2.3.1.-, 2.3.1.85, 2.3.1.86
   (R)-3-Hydroxyoctanoyl-[acyl-carrier protein] => H2O + trans-Oct-2-enoyl-[acyl-carrier protein]  (cytosol)
   Genes: (fabA) or (fabZ)

11. enoyl-[acyl-carrier-protein] reductase (NADH) (n-C8:0) (EAR80x), EC 2.3.1.-
   trans-Oct-2-enoyl-[acyl-carrier protein] + NADH + H+ => Octanoyl-ACP (n-C8:0ACP) + NAD+  (cytosol)
   Genes: fabI

12. _3-oxoacyl-[acyl-carrier-protein] synthase (n-C10:0) (3OAS100), EC 2.3.1.86
   Octanoyl-ACP (n-C8:0ACP) + Malonyl-[acyl-carrier protein] + H+ => CO2 + acyl carrier protein + 3-Oxodecanoyl-[acyl-carrier protein]  (cytosol)
   Genes: (fabB) or (fabF)

13. _3-oxoacyl-[acyl-carrier-protein] reductase (n-C10:0) (3OAR100), EC 1.1.1.100, 2.3.1.-, 2.3.1.85
   H+ + 3-Oxodecanoyl-[acyl-carrier protein] + NADPH <=> NADP+ + (R)-3-Hydroxydecanoyl-[acyl-carrier protein]  (cytosol)
   Genes: fabG

14. _3-hydroxyacyl-[acyl-carrier-protein] dehydratase (n-C10:0) (3HAD100), EC 2.3.1.-, 2.3.1.85, 2.3.1.86
   (R)-3-Hydroxydecanoyl-[acyl-carrier protein] => trans-Dec-2-enoyl-[acyl-carrier protein] + H2O  (cytosol)
   Genes: (fabA) or (fabZ)

15. enoyl-[acyl-carrier-protein] reductase (NADH) (n-C10:0) (EAR100x), EC 2.3.1.-
   H+ + trans-Dec-2-enoyl-[acyl-carrier protein] + NADH => NAD+ + Decanoyl-ACP (n-C10:0ACP)  (cytosol)
   Genes: fabI

16. _3-oxoacyl-[acyl-carrier-protein] synthase (n-C12:0) (3OAS120), EC 2.3.1.86
   Decanoyl-ACP (n-C10:0ACP) + Malonyl-[acyl-carrier protein] + H+ => CO2 + acyl carrier protein + 3-Oxododecanoyl-[acyl-carrier protein]  (cytosol)
   Genes: (fabB) or (fabF)

17. _3-oxoacyl-[acyl-carrier-protein] reductase (n-C12:0) (3OAR120), EC 1.1.1.100, 2.3.1.-, 2.3.1.85
   H+ + 3-Oxododecanoyl-[acyl-carrier protein] + NADPH <=> (R)-3-Hydroxydodecanoyl-[acyl-carrier protein] + NADP+  (cytosol)
   Genes: fabG

18. _3-hydroxyacyl-[acyl-carrier-protein] dehydratase (n-C12:0) (3HAD120), EC 2.3.1.-, 2.3.1.85, 2.3.1.86
   (R)-3-Hydroxydodecanoyl-[acyl-carrier protein] => H2O + trans-Dodec-2-enoyl-[acyl-carrier protein]  (cytosol)
   Genes: (fabA) or (fabZ)

19. enoyl-[acyl-carrier-protein] reductase (NADH) (n-C12:0) (EAR120x), EC 2.3.1.-
   H+ + NADH + trans-Dodec-2-enoyl-[acyl-carrier protein] => NAD+ + Dodecanoyl-ACP (n-C12:0ACP)  (cytosol)
   Genes: fabI

20. _3-oxoacyl-[acyl-carrier-protein] synthase (n-C14:0) (3OAS140), EC 2.3.1.86
   Dodecanoyl-ACP (n-C12:0ACP) + Malonyl-[acyl-carrier protein] + H+ => CO2 + acyl carrier protein + 3-Oxotetradecanoyl-[acyl-carrier protein]  (cytosol)
   Genes: (fabB) or (fabF)

21. _3-oxoacyl-[acyl-carrier-protein] reductase (n-C14:0) (3OAR140), EC 1.1.1.100, 2.3.1.-, 2.3.1.85
   H+ + NADPH + 3-Oxotetradecanoyl-[acyl-carrier protein] <=> (R)-3-Hydroxytetradecanoyl-[acyl-carrier protein] + NADP+  (cytosol)
   Genes: fabG

22. _3-hydroxyacyl-[acyl-carrier-protein] dehydratase (n-C14:0) (3HAD140), EC 2.3.1.-, 2.3.1.85, 2.3.1.86
   (R)-3-Hydroxytetradecanoyl-[acyl-carrier protein] => H2O + trans-Tetradec-2-enoyl-[acyl-carrier protein]  (cytosol)
   Genes: (fabA) or (fabZ)

23. enoyl-[acyl-carrier-protein] reductase (NADH) (n-C14:0) (EAR140x), EC 2.3.1.-
   H+ + NADH + trans-Tetradec-2-enoyl-[acyl-carrier protein] => Myristoyl-ACP (n-C14:0ACP) + NAD+  (cytosol)
   Genes: fabI

24. _3-oxoacyl-[acyl-carrier-protein] synthase (n-C16:0) (3OAS160), EC 2.3.1.86
   Myristoyl-ACP (n-C14:0ACP) + Malonyl-[acyl-carrier protein] + H+ => CO2 + acyl carrier protein + 3-Oxohexadecanoyl-[acyl-carrier protein]  (cytosol)
   Genes: (fabB) or (fabF)

25. _3-oxoacyl-[acyl-carrier-protein] reductase (n-C16:0) (3OAR160), EC 1.1.1.100, 2.3.1.-, 2.3.1.85
   3-Oxohexadecanoyl-[acyl-carrier protein] + H+ + NADPH <=> NADP+ + R-3-hydroxypalmitoyl-[acyl-carrier protein]  (cytosol)
   Genes: fabG

26. _3-hydroxyacyl-[acyl-carrier-protein] dehydratase (n-C16:0) (3HAD160), EC 2.3.1.-, 2.3.1.85, 2.3.1.86
   R-3-hydroxypalmitoyl-[acyl-carrier protein] => trans-Hexadec-2-enoyl-[acyl-carrier protein] + H2O  (cytosol)
   Genes: (fabA) or (fabZ)

27. enoyl-[acyl-carrier-protein] reductase (NADH) (n-C16:0) (EAR160x), EC 1.3.1.9
   trans-Hexadec-2-enoyl-[acyl-carrier protein] + H+ + NADH => NAD+ + Palmitoyl-ACP (n-C16:0ACP)  (cytosol)
   Genes: fabI

28. _3-oxoacyl-[acyl-carrier-protein] synthase (n-C18:0) (3OAS180), EC 2.3.1.41
   Palmitoyl-ACP (n-C16:0ACP) + Malonyl-[acyl-carrier protein] + H+ => CO2 + 3-Oxooctadecanoyl-[acyl-carrier protein] + acyl carrier protein  (cytosol)
   Genes: (fabF) or (fabB)

29. _3-oxoacyl-[acyl-carrier-protein] reductase (n-C18:0) (3OAR180), EC 1.1.1.100
   H+ + 3-Oxooctadecanoyl-[acyl-carrier protein] + NADPH <=> (R)-3-Hydroxyoctadecanoyl-[acyl-carrier protein] + NADP+  (cytosol)
   Genes: fabG

30. _3-hydroxyacyl-[acyl-carrier-protein] dehydratase (n-C18:0) (3HAD180), EC 2.3.1.-, 4.2.1.-, 4.2.1.61
   (R)-3-Hydroxyoctadecanoyl-[acyl-carrier protein] => H2O + trans-octadec-2-enoyl-[acyl-carrier protein]  (cytosol)
   Genes: (fabA) or (fabZ)

31. enoyl-[acyl-carrier-protein] reductase (NADH) (n-C18:0) (EAR180x), EC 1.3.1.9
   H+ + NADH + trans-octadec-2-enoyl-[acyl-carrier protein] => Octadecanoyl-ACP (n-C18:0ACP) + NAD+  (cytosol)
   Genes: fabI

32. enoyl-[acyl-carrier-protein] reductase (NADPH) (n-C18:0) (EAR180y), EC 1.3.1.10
   H+ + NADPH + trans-octadec-2-enoyl-[acyl-carrier protein] => Octadecanoyl-ACP (n-C18:0ACP) + NADP+  (cytosol)
   Genes: fabI

33. acyl-[acyl-carrier-protein] synthetase (n-C14:0) (AACPS1), EC 6.2.1.20
   tetradecanoate (n-C14:0) + ATP + acyl carrier protein => AMP + Diphosphate + Myristoyl-ACP (n-C14:0ACP)  (cytosol)
   Genes: (acpP) and (aas)

34. acyl-[acyl-carrier-protein] synthetase  (n-C14:1) (AACPS2), EC 6.2.1.20
   ATP + acyl carrier protein + tetradecenoate (n-C14:1) => AMP + cis-tetradec-7-enoyl-[acyl-carrier protein] (n-C14:1) + Diphosphate  (cytosol)
   Genes: (acpP) and (aas)

35. _3-oxoacyl-[acyl-carrier-protein] synthase (n-C16:1) (3OAS161), EC 2.3.1.41
   cis-tetradec-7-enoyl-[acyl-carrier protein] (n-C14:1) + Malonyl-[acyl-carrier protein] + H+ => CO2 + acyl carrier protein + 3-oxo-cis-palm-9-eoyl-[acyl-carrier protein]  (cytosol)
   Genes: fabB

36. _3-oxoacyl-[acyl-carrier-protein] reductase (n-C16:1) (3OAR161), EC 1.1.1.100
   3-oxo-cis-palm-9-eoyl-[acyl-carrier protein] + NADPH + H+ => (R)-3-hydroxy-cis-palm-9-eoyl-[acyl-carrier protein] + NADP+  (cytosol)
   Genes: fabG

37. _3-hydroxyacyl-[acyl-carrier-protein] dehydratase (n-C16:1) (3HAD161), EC 4.2.1.61
   (R)-3-hydroxy-cis-palm-9-eoyl-[acyl-carrier protein] => H2O + trans-3-cis-9-palmitoleoyl-[acyl-carrier protein]  (cytosol)
   Genes: (fabZ) or (fabA)

38. enoyl-[acyl-carrier-protein] reductase (NADH) (n-C16:1) (EAR161x), EC 1.3.1.9
   H+ + NADH + trans-3-cis-9-palmitoleoyl-[acyl-carrier protein] => cis-hexadec-9-enoyl-[acyl-carrier protein] (n-C16:1) + NAD+  (cytosol)
   Genes: fabI

39. _3-oxoacyl-[acyl-carrier-protein] synthase (n-C18:1) (3OAS181), EC 2.3.1.179
   Malonyl-[acyl-carrier protein] + H+ + cis-hexadec-9-enoyl-[acyl-carrier protein] (n-C16:1) => CO2 + acyl carrier protein + 3-oxo-cis-vacc-11-enoyl-[acyl-carrier protein]  (cytosol)
   Genes: fabF

40. _3-oxoacyl-[acyl-carrier-protein] reductase (n-C18:1) (3OAR181), EC 1.1.1.100
   H+ + NADPH + 3-oxo-cis-vacc-11-enoyl-[acyl-carrier protein] => NADP+ + (R)-3-hydroxy-cis-vacc-11-enoyl-[acyl-carrier protein]  (cytosol)
   Genes: fabG

41. _3-hydroxyacyl-[acyl-carrier-protein] dehydratase (n-C18:1) (3HAD181), EC 4.2.1.61
   (R)-3-hydroxy-cis-vacc-11-enoyl-[acyl-carrier protein] => H2O + trans-3-cis-11-vacceoyl-[acyl-carrier protein]  (cytosol)
   Genes: (fabA) or (fabZ)

42. enoyl-[acyl-carrier-protein] reductase (NADH) (n-C18:1) (EAR181x), EC 1.3.1.9
   H+ + NADH + trans-3-cis-11-vacceoyl-[acyl-carrier protein] => cis-octadec-11-enoyl-[acyl-carrier protein] (n-C18:1) + NAD+  (cytosol)
   Genes: fabI

43. enoyl-[acyl-carrier-protein] reductase (NADPH) (n-C18:1) (EAR181y), EC 1.3.1.10
   NADPH + H+ + trans-3-cis-11-vacceoyl-[acyl-carrier protein] => NADP+ + cis-octadec-11-enoyl-[acyl-carrier protein] (n-C18:1)  (cytosol)
   Genes: fabI

44. acyl-[acyl-carrier-protein] synthetase  (n-C16:0) (AACPS3), EC 6.2.1.20
   Hexadecanoate (n-C16:0) + ATP + acyl carrier protein => AMP + Diphosphate + Palmitoyl-ACP (n-C16:0ACP)  (cytosol)
   Genes: (acpP) and (aas)

45. acyl-[acyl-carrier-protein] synthetase  (n-C16:1) (AACPS4)
   ATP + acyl carrier protein + Hexadecenoate (n-C16:1) => AMP + Diphosphate + cis-hexadec-9-enoyl-[acyl-carrier protein] (n-C16:1)  (cytosol)
   Genes: (acpP) and (aas)

46. acyl-[acyl-carrier-protein] synthetase  (n-C18:1) (AACPS5)
   acyl carrier protein + ATP + octadecenoate (n-C18:1) => AMP + Diphosphate + cis-octadec-11-enoyl-[acyl-carrier protein] (n-C18:1)  (cytosol)
   Genes: (acpP) and (aas)

47. acyl-[acyl-carrier-protein] synthetase  (n-C18:0) (AACPS6), EC 6.2.1.20
   octadecanoate (n-C18:0) + acyl carrier protein + ATP => AMP + Octadecanoyl-ACP (n-C18:0ACP) + Diphosphate  (cytosol)
   Genes: (acpP) and (aas)

48. acyl-[acyl-carrier-protein] synthetase  (n-C12:0) (AACPS7), EC 6.2.1.
   Dodecanoate (n-C12:0) + acyl carrier protein + ATP => AMP + Diphosphate + Dodecanoyl-ACP (n-C12:0ACP)  (cytosol)
   Genes: (acpP) and (aas)

49. acyl-[acyl-carrier-protein] synthetase  (n-C10:0) (AACPS8), EC 6.2.1.20
   ATP + Decanoate (n-C10:0) + acyl carrier protein => AMP + Decanoyl-ACP (n-C10:0ACP) + Diphosphate  (cytosol)
   Genes: (acpP) and (aas)

50. acyl-[acyl-carrier-protein] synthetase  (n-C8:0) (AACPS9), EC 6.2.1.
   octanoate (n-C8:0) + acyl carrier protein + ATP => AMP + Octanoyl-ACP (n-C8:0ACP) + Diphosphate  (cytosol)
   Genes: (acpP) and (aas)

51. enoyl-[acyl-carrier-protein] reductase (NADPH) (n-C16:1) (EAR161y), EC 1.3.1.10
   NADPH + trans-3-cis-9-palmitoleoyl-[acyl-carrier protein] + H+ => NADP+ + cis-hexadec-9-enoyl-[acyl-carrier protein] (n-C16:1)  (cytosol)
   Genes: fabI

52. enoyl-[acyl-carrier-protein] reductase (NADPH) (n-C16:0) (EAR160y), EC 1.3.1.10
   NADPH + trans-Hexadec-2-enoyl-[acyl-carrier protein] + H+ => Palmitoyl-ACP (n-C16:0ACP) + NADP+  (cytosol)
   Genes: fabI

53. enoyl-[acyl-carrier-protein] reductase (NADPH) (n-C14:0) (EAR140y), EC 2.3.1.86
   H+ + trans-Tetradec-2-enoyl-[acyl-carrier protein] + NADPH => Myristoyl-ACP (n-C14:0ACP) + NADP+  (cytosol)
   Genes: fabI

54. enoyl-[acyl-carrier-protein] reductase (NADPH) (n-C12:0) (EAR120y), EC 2.3.1.86
   NADPH + trans-Dodec-2-enoyl-[acyl-carrier protein] + H+ => NADP+ + Dodecanoyl-ACP (n-C12:0ACP)  (cytosol)
   Genes: fabI

55. enoyl-[acyl-carrier-protein] reductase (NADPH) (n-C10:0) (EAR100y), EC 2.3.1.86
   H+ + trans-Dec-2-enoyl-[acyl-carrier protein] + NADPH => Decanoyl-ACP (n-C10:0ACP) + NADP+  (cytosol)
   Genes: fabI

56. trans-2-decenoyl-ACP isomerase (T2DECAI)
   trans-Dec-2-enoyl-[acyl-carrier protein] <=> cis-dec-3-enoyl-[acyl-carrier protein] (n-C10:1)  (cytosol)
   Genes: fabA

57. _3-oxoacyl-[acyl-carrier-protein] synthase (n-C12:1) (3OAS121), EC 2.3.1.41
   cis-dec-3-enoyl-[acyl-carrier protein] (n-C10:1) + Malonyl-[acyl-carrier protein] + H+ => CO2 + acyl carrier protein + 3-oxo-cis-dodec-5-enoyl-[acyl-carrier protein]  (cytosol)
   Genes: fabB

58. _3-oxoacyl-[acyl-carrier-protein] reductase (n-C12:1) (3OAR121), EC 1.1.1.100
   H+ + 3-oxo-cis-dodec-5-enoyl-[acyl-carrier protein] + NADPH => (R)-3-hydroxy-cis-dodec-5-enoyl-[acyl-carrier protein] + NADP+  (cytosol)
   Genes: fabG

59. _3-hydroxyacyl-[acyl-carrier-protein] dehydratase (n-C12:1) (3HAD121), EC 4.2.1.61
   (R)-3-hydroxy-cis-dodec-5-enoyl-[acyl-carrier protein] => H2O + trans-3-cis-5-dodecenoyl-[acyl-carrier protein]  (cytosol)
   Genes: (fabZ) or (fabA)

60. enoyl-[acyl-carrier-protein] reductase (NADH) (n-C12:1) (EAR121x), EC 1.3.1.9
   H+ + NADH + trans-3-cis-5-dodecenoyl-[acyl-carrier protein] => cis-dodec-5-enoyl-[acyl-carrier protein] (n-C12:1) + NAD+  (cytosol)
   Genes: fabI

61. _3-oxoacyl-[acyl-carrier-protein] synthase (n-C14:1) (3OAS141), EC 2.3.1.41
   cis-dodec-5-enoyl-[acyl-carrier protein] (n-C12:1) + Malonyl-[acyl-carrier protein] + H+ => CO2 + acyl carrier protein + 3-oxo-cis-myristol-7-eoyl-[acyl-carrier protein]  (cytosol)
   Genes: fabB

62. _3-oxoacyl-[acyl-carrier-protein] reductase (n-C14:1) (3OAR141), EC 1.1.1.100
   NADPH + H+ + 3-oxo-cis-myristol-7-eoyl-[acyl-carrier protein] => (R)-3-hydroxy-cis-myristol-7-eoyl-[acyl-carrier protein] + NADP+  (cytosol)
   Genes: fabG

63. _3-hydroxyacyl-[acyl-carrier-protein] dehydratase (n-C14:1) (3HAD141), EC 4.2.1.61
   (R)-3-hydroxy-cis-myristol-7-eoyl-[acyl-carrier protein] => H2O + trans-3-cis-7-myristoleoyl-[acyl-carrier protein]  (cytosol)
   Genes: (fabA) or (fabZ)

64. enoyl-[acyl-carrier-protein] reductase (NADH) (n-C14:1) (EAR141x), EC 1.3.1.9
   H+ + NADH + trans-3-cis-7-myristoleoyl-[acyl-carrier protein] => NAD+ + cis-tetradec-7-enoyl-[acyl-carrier protein] (n-C14:1)  (cytosol)
   Genes: fabI

65. enoyl-[acyl-carrier-protein] reductase (NADPH) (n-C14:1) (EAR141y), EC 1.3.1.10
   H+ + NADPH + trans-3-cis-7-myristoleoyl-[acyl-carrier protein] => cis-tetradec-7-enoyl-[acyl-carrier protein] (n-C14:1) + NADP+  (cytosol)
   Genes: fabI

66. enoyl-[acyl-carrier-protein] reductase (NADPH) (n-C12:1) (EAR121y), EC 1.3.1.10
   trans-3-cis-5-dodecenoyl-[acyl-carrier protein] + H+ + NADPH => cis-dodec-5-enoyl-[acyl-carrier protein] (n-C12:1) + NADP+  (cytosol)
   Genes: fabI

67. enoyl-[acyl-carrier-protein] reductase (NADPH) (n-C8:0) (EAR80y), EC 2.3.1.86
   H+ + NADPH + trans-Oct-2-enoyl-[acyl-carrier protein] => Octanoyl-ACP (n-C8:0ACP) + NADP+  (cytosol)
   Genes: fabI

68. enoyl-[acyl-carrier-protein] reductase (NADPH) (n-C6:0) (EAR60y), EC 2.3.1.86
   trans-Hex-2-enoyl-[acyl-carrier protein] + NADPH + H+ => NADP+ + Hexanoyl-ACP (n-C6:0ACP)  (cytosol)
   Genes: fabI

69. enoyl-[acyl-carrier-protein] reductase (NADPH) (n-C4:0) (EAR40y), EC 2.3.1.86
   NADPH + But-2-enoyl-[acyl-carrier protein] + H+ => Butyryl-ACP (n-C4:0ACP) + NADP+  (cytosol)
   Genes: fabI

70. D-alanine-D-alanine ligase (reversible) (ALAALAr), EC 6.3.2.4
   ATP + 2 D-Alanine <=> Phosphate + ADP + H+ + D-Alanyl-D-alanine  (cytosol)
   Genes: (ddlA) or (ddlB)

71. UDP-N-acetylmuramoyl-L-alanyl-D-glutamyl-meso-2,6-diaminopimeloyl-D-alanyl-D-alanine synthetase (UGMDDS), EC 6.3.2.10
   ATP + UDP-N-acetylmuramoyl-L-alanyl-D-gamma-glutamyl-meso-2,6-diaminopimelate + D-Alanyl-D-alanine => Phosphate + ADP + H+ + UDP-N-acetylmuramoyl-L-alanyl-D-glutamyl-meso-2,6-diaminopimeloyl-D-alanyl-D-alanine  (cytosol)
   Genes: murF

72. phospho-N-acetylmuramoyl-pentapeptide-transferase (meso-2,6-diaminopimelate) (PAPPT3), EC 2.7.8.13
   Undecaprenyl phosphate + UDP-N-acetylmuramoyl-L-alanyl-D-glutamyl-meso-2,6-diaminopimeloyl-D-alanyl-D-alanine => UMP + Undecaprenyl-diphospho-N-acetylmuramoyl-L-alanyl-D-glutamyl-meso-2,6-diaminopimeloyl-D-alanyl-D-alanine  (cytosol)
   Genes: mraY

73. UDP-N-acetylglucosamine-N-acetylmuramyl-(pentapeptide)pyrophosphoryl-undecaprenol N-acetylglucosamine transferase (UAGPT3), EC 2.4.1.227
   Undecaprenyl-diphospho-N-acetylmuramoyl-L-alanyl-D-glutamyl-meso-2,6-diaminopimeloyl-D-alanyl-D-alanine + UDP-N-acetyl-D-glucosamine => H+ + UDP + Undecaprenyl-diphospho-N-acetylmuramoyl-(N-acetylglucosamine)-L-ala-D-glu-meso-2,6-diaminopimeloyl-D-ala-D-ala  (cytosol)
   Genes: murG

74. Ethanolamine ammonia-lyase (ETHAAL), EC 4.3.1.7
   Ethanolamine => Acetaldehyde + Ammonium  (cytosol)
   Genes: eutB and eutC

75. fatty-acid-CoA ligase (decanoate transport via vectoral Co-A coupling) (FACOAL100t2pp)
   H+ [periplasm] + ATP [cytosol] + Decanoate (n-C10:0) [periplasm] + CoA [cytosol] => AMP [cytosol] + H+ [cytosol] + Decanoyl-CoA (n-C10:0CoA) [cytosol] + Diphosphate [cytosol]
   Genes: (fadD) or (fadK)

76. fatty-acid-CoA thioesterase (decanoate) (FACOAE100), EC 3.1.2.2
   H2O + Decanoyl-CoA (n-C10:0CoA) => Decanoate (n-C10:0) + H+ + CoA  (cytosol)
   Genes: tesB

77. fatty-acid-CoA ligase (dodecanoate transport via vectoral Co-A coupling) (FACOAL120t2pp)
   H+ [periplasm] + Dodecanoate (n-C12:0) [periplasm] + CoA [cytosol] + ATP [cytosol] => AMP [cytosol] + Diphosphate [cytosol] + Dodecanoyl-CoA (n-C12:0CoA) [cytosol] + H+ [cytosol]
   Genes: (fadK) or (fadD)

78. fatty-acid-CoA thioesterase (dodecanoate) (FACOAE120), EC 3.1.2.2
   H2O + Dodecanoyl-CoA (n-C12:0CoA) => H+ + Dodecanoate (n-C12:0) + CoA  (cytosol)
   Genes: tesB

79. fatty-acid-CoA ligase (tetradecanoate transport via vectoral Co-A coupling) (FACOAL140t2pp)
   H+ [periplasm] + ATP [cytosol] + tetradecanoate (n-C14:0) [periplasm] + CoA [cytosol] => Tetradecanoyl-CoA (n-C14:0CoA) [cytosol] + AMP [cytosol] + H+ [cytosol] + Diphosphate [cytosol]
   Genes: (fadK) or (fadD)

80. fatty-acid-CoA thioesterase (tetradecanoate) (FACOAE140), EC 3.1.2.2
   H2O + Tetradecanoyl-CoA (n-C14:0CoA) => CoA + tetradecanoate (n-C14:0) + H+  (cytosol)
   Genes: tesB

81. fatty-acid-CoA ligase (tetradecenoate transport via vectoral Co-A coupling) (FACOAL141t2pp)
   H+ [periplasm] + ATP [cytosol] + tetradecenoate (n-C14:1) [periplasm] + CoA [cytosol] => AMP [cytosol] + Tetradecenoyl-CoA (n-C14:1CoA) [cytosol] + Diphosphate [cytosol] + H+ [cytosol]
   Genes: (fadD) or (fadK)

82. fatty-acid-CoA thioesterase (tetradecenoate) (FACOAE141)
   Tetradecenoyl-CoA (n-C14:1CoA) + H2O => CoA + H+ + tetradecenoate (n-C14:1)  (cytosol)
   Genes: tesB

83. fatty-acid-CoA ligase (hexadecanoate transport via vectoral Co-A coupling) (FACOAL160t2pp)
   H+ [periplasm] + Hexadecanoate (n-C16:0) [periplasm] + CoA [cytosol] + ATP [cytosol] => AMP [cytosol] + Palmitoyl-CoA (n-C16:0CoA) [cytosol] + H+ [cytosol] + Diphosphate [cytosol]
   Genes: (fadK) or (fadD)

84. fatty-acid-CoA thioesterase (hexadecanoate) (FACOAE160), EC 3.1.2.2, 3.1.2.22
   Palmitoyl-CoA (n-C16:0CoA) + H2O => H+ + Hexadecanoate (n-C16:0) + CoA  (cytosol)
   Genes: tesB

85. fatty-acid-CoA ligase (hexadecenoate transport via vectoral Co-A coupling) (FACOAL161t2pp)
   H+ [periplasm] + ATP [cytosol] + CoA [cytosol] + Hexadecenoate (n-C16:1) [periplasm] => AMP [cytosol] + Hexadecenoyl-CoA (n-C16:1CoA) [cytosol] + H+ [cytosol] + Diphosphate [cytosol]
   Genes: (fadD) or (fadK)

86. fatty-acid-CoA thioesterase (hexadecenoate) (FACOAE161)
   H2O + Hexadecenoyl-CoA (n-C16:1CoA) => Hexadecenoate (n-C16:1) + H+ + CoA  (cytosol)
   Genes: tesB

87. fatty-acid-CoA ligase (octadecanoate transport via vectoral Co-A coupling) (FACOAL180t2pp)
   H+ [periplasm] + octadecanoate (n-C18:0) [periplasm] + CoA [cytosol] + ATP [cytosol] => Stearoyl-CoA (n-C18:0CoA) [cytosol] + AMP [cytosol] + H+ [cytosol] + Diphosphate [cytosol]
   Genes: (fadK) or (fadD)

88. fatty-acid-CoA thioesterase (octadecanoate) (FACOAE180), EC 3.1.2.2
   H2O + Stearoyl-CoA (n-C18:0CoA) => octadecanoate (n-C18:0) + H+ + CoA  (cytosol)
   Genes: tesB

89. fatty-acid-CoA ligase (octadecenoate transport via vectoral Co-A coupling) (FACOAL181t2pp)
   H+ [periplasm] + ATP [cytosol] + CoA [cytosol] + octadecenoate (n-C18:1) [periplasm] => Octadecenoyl-CoA (n-C18:1CoA) [cytosol] + AMP [cytosol] + H+ [cytosol] + Diphosphate [cytosol]
   Genes: (fadD) or (fadK)

90. fatty-acid-CoA thioesterase (octadecenoate) (FACOAE181)
   H2O + Octadecenoyl-CoA (n-C18:1CoA) => octadecenoate (n-C18:1) + H+ + CoA  (cytosol)
   Genes: tesB

91. fatty-acid-CoA ligase (hexanoate transport via vectoral Co-A coupling) (FACOAL60t2pp)
   H+ [periplasm] + ATP [cytosol] + Hexanoate (n-C6:0) [periplasm] + CoA [cytosol] => AMP [cytosol] + Hexanoyl-CoA (n-C6:0CoA) [cytosol] + H+ [cytosol] + Diphosphate [cytosol]
   Genes: (fadD) or (fadK)

92. fatty-acid-CoA thioesterase (hexanoate) (FACOAE60)
   Hexanoyl-CoA (n-C6:0CoA) + H2O => H+ + Hexanoate (n-C6:0) + CoA  (cytosol)
   Genes: tesB

93. fatty-acid-CoA ligase (octanoate transport via vectoral Co-A coupling) (FACOAL80t2pp)
   octanoate (n-C8:0) [periplasm] + ATP [cytosol] + H+ [periplasm] + CoA [cytosol] => Octanoyl-CoA (n-C8:0CoA) [cytosol] + AMP [cytosol] + H+ [cytosol] + Diphosphate [cytosol]
   Genes: (fadD) or (fadK)

94. fatty-acid-CoA thioesterase (octanoate) (FACOAE80)
   Octanoyl-CoA (n-C8:0CoA) + H2O => octanoate (n-C8:0) + CoA + H+  (cytosol)
   Genes: tesB

95. glucosamine-1-phosphate N-acetyltransferase (G1PACT), EC 2.3.1.157, 2.3.1.4
   D-Glucosamine 1-phosphate + Acetyl-CoA => CoA + N-Acetyl-D-glucosamine 1-phosphate + H+  (cytosol)
   Genes: glmU

96. UDP-N-acetylglucosamine diphosphorylase (UAGDP), EC 2.7.7.23
   H+ + N-Acetyl-D-glucosamine 1-phosphate + UTP => UDP-N-acetyl-D-glucosamine + Diphosphate  (cytosol)
   Genes: glmU

97. UDP-N-acetylglucosamine:undecaprenylphosphate N-acetylglucosamine -1-phosphate transferase (ACGAMT)
   Undecaprenyl phosphate + UDP-N-acetyl-D-glucosamine => Undecaprenyl diphospho N-acetyl-glucosamine + UMP  (cytosol)
   Genes: wecA

98. UDP-N-acetyl-D-mannosaminuronic acid transferase (ACMAMUT), EC 2.4.1.180
   Undecaprenyl diphospho N-acetyl-glucosamine + UDP-N-acetyl-D-mannosaminouronate => UDP + Undecaprenyl-diphospho-N-acetylglucosamine-N-acetylmannosaminuronate + H+  (cytosol)
   Genes: rffM

99. dTDP-N-4-acetamido-4,6-dideoxy-D-galactose transferase (AADDGT), EC 2.4.1.325
   dTDP-4-acetamido-4,6-dideoxy-D-galactose + Undecaprenyl-diphospho-N-acetylglucosamine-N-acetylmannosaminuronate => H+ + Undecaprenyl-diphospho N-acetylglucosamine-N-acetylmannosaminuronate-N-acetamido-4,6-dideoxy-D-galactose + dTDP  (cytosol)
   Genes: wecF

100. UDP-N-acetylglucosamine 2-epimerase (UAG2E), EC 5.1.3.14
   UDP-N-acetyl-D-glucosamine <=> UDP-N-acetyl-D-mannosamine  (cytosol)
   Genes: wecB

101. UDP-N-acetyl-D-mannosamine oxidoreductase (UACMAMO), EC 1.1.1.336
   H2O + UDP-N-acetyl-D-mannosamine + 2 NAD+ => UDP-N-acetyl-D-mannosaminouronate + 3 H+ + 2 NADH  (cytosol)
   Genes: wecC

102. UDP-N-acetylglucosamine 1-carboxyvinyltransferase (UAGCVT), EC 2.5.1.7
   Phosphoenolpyruvate + UDP-N-acetyl-D-glucosamine => UDP-N-acetyl-3-O-(1-carboxyvinyl)-D-glucosamine + Phosphate  (cytosol)
   Genes: murA

103. UDP-N-acetylenolpyruvoylglucosamine reductase (UAPGR), EC 1.3.1.98
   NADPH + H+ + UDP-N-acetyl-3-O-(1-carboxyvinyl)-D-glucosamine => NADP+ + UDP-N-acetylmuramate  (cytosol)
   Genes: murB

104. UDP-N-acetylmuramoyl-L-alanine synthetase (UAMAS), EC 6.3.2.8
   ATP + L-Alanine + UDP-N-acetylmuramate => UDP-N-acetylmuramoyl-L-alanine + Phosphate + ADP + H+  (cytosol)
   Genes: murC

105. UDP-N-acetylmuramoyl-L-alanyl-D-glutamate synthetase (UAMAGS), EC 6.3.2.9
   UDP-N-acetylmuramoyl-L-alanine + ATP + D-Glutamate => Phosphate + ADP + H+ + UDP-N-acetylmuramoyl-L-alanyl-D-glutamate  (cytosol)
   Genes: murD

106. UDP-N-acetylmuramoyl-L-alanyl-D-glutamyl-meso-2,6-diaminopimelate synthetase (UAAGDS), EC 6.3.2.13
   ATP + meso-2,6-Diaminoheptanedioate + UDP-N-acetylmuramoyl-L-alanyl-D-glutamate => Phosphate + ADP + UDP-N-acetylmuramoyl-L-alanyl-D-gamma-glutamyl-meso-2,6-diaminopimelate + H+  (cytosol)
   Genes: murE

107. glucose-1-phosphate thymidylyltransferase (G1PTT), EC 2.7.7.24
   H+ + D-Glucose 1-phosphate + dTTP => Diphosphate + dTDPglucose  (cytosol)
   Genes: (rffH) or (rfbA)

108. dTDPglucose 4,6-dehydratase (TDPGDH), EC 4.2.1.46
   dTDPglucose => dTDP-4-dehydro-6-deoxy-D-glucose + H2O  (cytosol)
   Genes: (rfbB) or (rffG)

109. dTDP-4-amino-4,6-dideoxy-D-glucose transaminase (TDPAGTA), EC 2.6.1.59
   L-Glutamate + dTDP-4-dehydro-6-deoxy-D-glucose => dTDP-4-amino-4,6-dideoxy-D-galactose + 2-Oxoglutarate  (cytosol)
   Genes: wecE

110. dTDP-4-amino-4,6-dideoxy-D-glucose acetyltransferase (TDPADGAT), EC 2.3.1.210
   dTDP-4-amino-4,6-dideoxy-D-galactose + Acetyl-CoA => H+ + dTDP-4-acetamido-4,6-dideoxy-D-galactose + CoA  (cytosol)
   Genes: rffC

111. UTP-glucose-1-phosphate uridylyltransferase (irreversible) (GALUi), EC 2.7.7.64, 2.7.7.9
   H+ + D-Glucose 1-phosphate + UTP => Diphosphate + UDPglucose  (cytosol)
   Genes: galU

112. UDPglucose 6-dehydrogenase (UDPGD), EC 1.1.1.22
   H2O + UDPglucose + 2 NAD+ => UDP-D-glucuronate + 3 H+ + 2 NADH  (cytosol)
   Genes: ugd

113. glutamine-fructose-6-phosphate transaminase (GF6PTA), EC 2.6.1.16
   L-Glutamine + D-Fructose 6-phosphate => D-Glucosamine 6-phosphate + L-Glutamate  (cytosol)
   Genes: glmS

114. phosphoglucosamine mutase (PGAMT), EC 5.4.2.10
   D-Glucosamine 1-phosphate <=> D-Glucosamine 6-phosphate  (cytosol)
   Genes: glmM

115. glutamate racemase (GLUR), EC 5.1.1.3
   D-Glutamate <=> L-Glutamate  (cytosol)
   Genes: murI

116. myo-inositol 1-phosphatase (MI1PP), EC 3.1.3.25
   H2O + 1D-myo-Inositol 1-phosphate => myo-Inositol + Phosphate  (cytosol)
   Genes: suhB

117. dTDP-4-dehydrorhamnose reductase (TDPDRR), EC 1.1.1.133
   dTDP-4-dehydro-6-deoxy-L-mannose + H+ + NADPH => dTDP-L-rhamnose + NADP+  (cytosol)
   Genes: rfbD

118. undecaprenyl-diphosphatase (UDCPDP)
   Undecaprenyl diphosphate + H2O => H+ + Undecaprenyl phosphate + Phosphate  (cytosol)
   Genes: (ybjG) or (bacA) or (pgpB)

119. undecaprenyl-diphosphatase (periplasm) (UDCPDPpp)
   Undecaprenyl diphosphate + H2O => H+ + Phosphate + Undecaprenyl phosphate  (periplasm)
   Genes: (bacA) or (ybjG) or (pgpB)

120. GDP-4-dehydro-6-deoxy-D-mannose epimerase (GDMANE), EC 5
   GDP-4-dehydro-6-deoxy-D-mannose => GDP-4-oxo-L-fucose  (cytosol)
   Genes: fcl

121. GDP-4-oxo-L-fucose reductase (GOFUCR), EC 1.1.1.271
   H+ + NADPH + GDP-4-oxo-L-fucose => GDP-L-fucose + NADP+  (cytosol)
   Genes: fcl

122. GDP-mannose mannosyl hydrolase (GDPMNH)
   H2O + GDP-D-mannose => D-Mannose + H+ + GDP  (cytosol)
   Genes: gmm

123. GDP-mannose phyrophosphatase (GDPMNP), EC 3.6.1.-, 3.6.1.21
   H2O + GDP-D-mannose => 2 H+ + GMP + D-Mannose 1-phosphate  (cytosol)
   Genes: nudK

124. mannose-1-phosphate guanylyltransferase (GDP) (MAN1PT2), EC 2.7.7.22
   GDP + D-Mannose 1-phosphate + H+ => GDP-D-mannose + Phosphate  (cytosol)
   Genes: cpsB

125. GDP-D-mannose dehydratase (GMAND), EC 4.2.1.47
   GDP-D-mannose => H2O + GDP-4-dehydro-6-deoxy-D-mannose  (cytosol)
   Genes: gmd